6-gingerol analog biosynthesis (engineered) in an organism or community that the file does not name
Subsystem of GCA_006742065.1 (dienerlab/2026_strain_course), a genome-scale metabolic model of an organism or community that the file does not name. It holds 39 reactions and 2 genes.

1. Butanoate:CoA ligase (AMP-forming) (rxn00873_c0), EC 6.2.1.2, 6.2.1.3
   ATP + CoA + Butyrate -> PPi + H+ + AMP + Butyryl-CoA  (cytosol)
   KEGG R01176; MetaNetX MNXR106852

2. Palmitate:CoA ligase (AMP-forming) (rxn00947_c0), EC 6.2.1.2, 6.2.1.3
   ATP + CoA + Palmitate -> PPi + H+ + AMP + Palmitoyl-CoA  (cytosol)
   KEGG R01280; MetaNetX MNXR99153

3. acyl-CoA oxidase (hexadecanoyl-CoA), peroxisomal (rxn09476_c0), EC 1.3.3.6
   O2 + Palmitoyl-CoA -> H2O2 + (2E)-Hexadecenoyl-CoA  (cytosol)
   Genes: AP019716_1_455

4. (S)-Hydroxyoctanoyl-CoA:NAD+ oxidoreductase (rxn03246_c0), EC 1.1.1.35
   NAD + (S)-Hydroxyoctanoyl-CoA <-> H+ + NADH + 3-Oxooctanoyl-CoA  (cytosol)
   Genes: AP019716_1_321
   KEGG R04745; MetaNetX MNXR100544

5. FACOAL140(ISO) (rxn05247_c0), EC 6.2.1.2, 6.2.1.3
   ATP + CoA + fa1 -> PPi + AMP + fa1coa  (cytosol)

6. FACOAL150(anteiso) (rxn05248_c0), EC 6.2.1.2, 6.2.1.3
   ATP + CoA + fa4 -> PPi + AMP + fa4coa  (cytosol)

7. FACOAL150(ISO) (rxn05249_c0), EC 6.2.1.2, 6.2.1.3
   ATP + CoA + fa3 -> PPi + AMP + fa3coa  (cytosol)

8. FACOAL160(ISO) (rxn05250_c0), EC 6.2.1.2, 6.2.1.3
   ATP + CoA + fa6 -> PPi + AMP + fa6coa  (cytosol)

9. FACOAL170(anteiso) (rxn05251_c0), EC 6.2.1.2, 6.2.1.3
   ATP + CoA + fa12 -> PPi + AMP + fa12coa  (cytosol)

10. FACOAL170(ISO) (rxn05252_c0), EC 6.2.1.2, 6.2.1.3
   ATP + CoA + fa11 -> PPi + AMP + fa11coa  (cytosol)

11. acyl-coenzyme A ligase (rxn05736_c0), EC 6.2.1.2, 6.2.1.3
   ATP + CoA + Myristic acid -> PPi + H+ + AMP + Myristoyl-CoA  (cytosol)

12. acyl-CoA oxidase (rxn09477_c0), EC 1.3.3.6
   O2 + Myristoyl-CoA -> H2O2 + (2E)-Tetradecenoyl-CoA  (cytosol)
   Genes: AP019716_1_455

13. fatty-acid-CoA ligase (decanoate transport via vectoral Co-A coupling) (rxn08448_c0), EC 6.2.1.2, 6.2.1.3
   ATP [cytosol] + CoA [cytosol] + H+ [extracellular space] + Decanoate [extracellular space] -> PPi [cytosol] + 2 H+ [cytosol] + AMP [cytosol] + Decanoyl-CoA [cytosol]

14. acyl-CoA oxidase (decanoyl-CoA), peroxisomal (rxn09479_c0), EC 1.3.3.6
   O2 + Decanoyl-CoA -> H2O2 + (2E)-Decenoyl-CoA  (cytosol)
   Genes: AP019716_1_455

15. fatty-acid-CoA ligase (dodecanoate transport via vectoral Co-A coupling) (rxn08449_c0), EC 6.2.1.2, 6.2.1.3
   ATP [cytosol] + CoA [cytosol] + H+ [extracellular space] + ddca [extracellular space] -> PPi [cytosol] + 2 H+ [cytosol] + AMP [cytosol] + Lauroyl-CoA [cytosol]

16. acyl-CoA oxidase (dodecanoyl-CoA), peroxisomal (rxn09478_c0), EC 1.3.3.6
   O2 + Lauroyl-CoA -> H2O2 + (2E)-Dodecenoyl-CoA  (cytosol)
   Genes: AP019716_1_455

17. fatty-acid-CoA ligase (tetradecanoate transport via vectoral Co-A coupling) (rxn08450_c0), EC 6.2.1.2, 6.2.1.3
   ATP [cytosol] + CoA [cytosol] + H+ [extracellular space] + Myristic acid [extracellular space] -> PPi [cytosol] + 2 H+ [cytosol] + AMP [cytosol] + Myristoyl-CoA [cytosol]

18. fatty-acid-CoA ligase (tetradecenoate transport via vectoral Co-A coupling) (rxn08451_c0), EC 6.2.1.2, 6.2.1.3
   ATP [cytosol] + CoA [cytosol] + H+ [extracellular space] + tetradecenoate [extracellular space] -> PPi [cytosol] + H+ [cytosol] + AMP [cytosol] + Tetradecenoyl-CoA [cytosol]

19. fatty-acid-CoA ligase (hexadecanoate transport via vectoral Co-A coupling) (rxn08452_c0), EC 6.2.1.2, 6.2.1.3
   ATP [cytosol] + CoA [cytosol] + H+ [extracellular space] + Palmitate [extracellular space] -> PPi [cytosol] + 2 H+ [cytosol] + AMP [cytosol] + Palmitoyl-CoA [cytosol]

20. fatty-acid-CoA ligase (hexadecenoate transport via vectoral Co-A coupling) (rxn08453_c0), EC 6.2.1.2, 6.2.1.3
   ATP [cytosol] + CoA [cytosol] + H+ [extracellular space] + hexadecenoate [extracellular space] -> PPi [cytosol] + H+ [cytosol] + AMP [cytosol] + Hexadecenoyl-CoA [cytosol]

21. fatty-acid-CoA ligase (octadecanoate transport via vectoral Co-A coupling) (rxn08454_c0), EC 6.2.1.2, 6.2.1.3
   ATP [cytosol] + CoA [cytosol] + H+ [extracellular space] + ocdca [extracellular space] -> PPi [cytosol] + 2 H+ [cytosol] + AMP [cytosol] + strcoa [cytosol]

22. acyl-CoA oxidase (octadecanoyl-CoA), peroxisomal (rxn09475_c0), EC 1.3.3.6
   H+ + O2 + strcoa -> H2O2 + (2E)-Octadecenoyl-CoA  (cytosol)
   Genes: AP019716_1_455

23. fatty-acid-CoA ligase (octadecenoate transport via vectoral Co-A coupling) (rxn08455_c0), EC 6.2.1.2, 6.2.1.3
   ATP [cytosol] + CoA [cytosol] + H+ [extracellular space] + octadecenoate [extracellular space] -> PPi [cytosol] + H+ [cytosol] + AMP [cytosol] + Octadecenoyl-CoA [cytosol]

24. fatty-acid-CoA ligase (hexanoate transport via vectoral Co-A coupling) (rxn08456_c0), EC 6.2.1.2, 6.2.1.3
   ATP [cytosol] + CoA [cytosol] + H+ [extracellular space] + Hexanoate [extracellular space] -> PPi [cytosol] + 2 H+ [cytosol] + AMP [cytosol] + Hexanoyl-CoA [cytosol]

25. fatty-acid-CoA ligase (octanoate transport via vectoral Co-A coupling) (rxn08457_c0), EC 6.2.1.2, 6.2.1.3
   ATP [cytosol] + CoA [cytosol] + H+ [extracellular space] + octanoate [extracellular space] -> PPi [cytosol] + 2 H+ [cytosol] + AMP [cytosol] + Octanoyl-CoA [cytosol]

26. octanoyl-CoA ligase (rxn09444_c0), EC 6.2.1.2, 6.2.1.3
   ATP + CoA + octanoate -> PPi + H+ + AMP + Octanoyl-CoA  (cytosol)
   MetaNetX MNXR99205

27. fatty-acid--CoA ligase (octadecynoate) (rxn09447_c0), EC 6.2.1.2, 6.2.1.3
   ATP + CoA + octadecynoate -> PPi + AMP + Octadecynoyl-CoA  (cytosol)

28. acyl-coenzyme A ligase (rxn09449_c0), EC 6.2.1.2, 6.2.1.3
   ATP + CoA + ocdca -> PPi + H+ + AMP + strcoa  (cytosol)
   MetaNetX MNXR99164

29. acyl-coenzyme A ligase (rxn09452_c0), EC 6.2.1.2, 6.2.1.3
   ATP + CoA + ddca -> PPi + H+ + AMP + Lauroyl-CoA  (cytosol)
   MetaNetX MNXR120051

30. fatty-acid--CoA ligase (decanoate), peroxisomal (rxn09453_c0), EC 6.2.1.2, 6.2.1.3
   ATP + CoA + Decanoate -> PPi + H+ + AMP + Decanoyl-CoA  (cytosol)
   MetaNetX MNXR118203

31. fatty-acid--CoA ligase (Iso-C16:1) (rxn10019_c0), EC 6.2.1.2, 6.2.1.3
   ATP + CoA + Fatty acid (Iso-C16:1) <-> PPi + H+ + AMP + Iso-C16:1 CoA  (cytosol)

32. fatty-acid--CoA ligase (anteiso-C17:1) (rxn10020_c0), EC 6.2.1.2, 6.2.1.3
   ATP + CoA + Fatty acid (Anteiso-C17:1) <-> PPi + H+ + AMP + Anteiso-C17:1 CoA  (cytosol)

33. fatty-acid--CoA ligase (Iso-C17:1) (rxn10021_c0), EC 6.2.1.2, 6.2.1.3
   ATP + CoA + Fatty acid (Iso-C17:1) <-> PPi + H+ + AMP + Iso-C17:1 CoA  (cytosol)

34. fatty-acid--CoA ligase (Iso-C14:0) (rxn10404_c0), EC 6.2.1.2, 6.2.1.3
   ATP + CoA + fa1 -> PPi + AMP + Iso-C14:0 CoA  (cytosol)

35. fatty-acid--CoA ligase (anteiso-C15:0) (rxn10405_c0), EC 6.2.1.2, 6.2.1.3
   ATP + CoA + fa4 -> PPi + AMP + Anteiso-C15:0 CoA  (cytosol)

36. fatty-acid--CoA ligase (Iso-C15:0) (rxn10406_c0), EC 6.2.1.2, 6.2.1.3
   ATP + CoA + fa3 -> PPi + AMP + Iso-C15:0 CoA  (cytosol)

37. fatty-acid--CoA ligase (Iso-C16:0) (rxn10407_c0), EC 6.2.1.2, 6.2.1.3
   ATP + CoA + fa6 -> PPi + AMP + Iso-C16:0 CoA  (cytosol)

38. fatty-acid--CoA ligase (Iso-C17:0) (rxn10409_c0), EC 6.2.1.2, 6.2.1.3
   ATP + CoA + fa11 -> PPi + AMP + Iso-C17:0 CoA  (cytosol)

39. acyl coa transferase (c18:1(c9)) (rxn12282_c0), EC 6.2.1.2, 6.2.1.3
   ATP + CoA + Oleate -> PPi + H+ + AMP + cis-octadec-9-enoyl-coa  (cytosol)
   MetaNetX MNXR122919